Phosphatidylcholine Biosynthesis PC(20:5(5Z,8Z,11Z,14Z,17Z)/22:1(13Z)) (SMP0070364, PW071380)

Organism: Mus musculus
Category: Metabolic

Description
Phosphatidylcholines (PC) are a class of phospholipids that incorporate a phosphocholine headgroup into a diacylglycerol backbone. They are the most abundant phospholipid in eukaryotic cell membranes and has both structural and signalling roles. In eukaryotes, there exist two phosphatidylcholine biosynthesis pathways: the Kennedy pathway and the methylation pathway. The Kennedy pathway begins with the direct phosphorylation of free choline into phosphocholine followed by conversion into CDP-choline and subsequently phosphatidylcholine. It is the major synthesis route in animals. The methylation pathway involves the 3 successive methylations of phosphatidylethanolamine to form phosphatidylcholine. The first reaction of the Kennedy pathway involves the cytosol-localized enzyme choline/ethanolamine kinase catalyzing the conversion of choline into phosphocholine. Second, choline-phosphate cytidylyltransferase, localized to the endoplasmic reticulum membrane, catalyzes the conversion of phosphocholine to CDP-choline. Last, choline/ethanolaminephosphotransferase catalyzes phosphatidylcholine biosynthesis from CDP-choline. It requires either magnesium or manganese ions as cofactors. A parallel Kennedy pathway forms phosphatidylethanolamine from ethanolamine - the only difference being a different enzyme, ethanolamine-phosphate cytidylyltransferase, catalyzing the second step. Phosphatidylethanolamine is also synthesized from phosphatidylserine in the mitochondrial membrane by phosphatidylserine decarboxylase. Phosphatidylethanolamine funnels into the methylation pathway in which phosphatidylethanolamine N-methyltransferase (PEMT) then catalyzes three sequential N-methylation steps to convert phosphatidylethanolamine to phosphatidylcholine. PEMT uses S-adenosyl-L-methionine as a methyl donor.

Proteins
Choline-phosphate cytidylyltransferase A (Pcyt1a, P49586); Ethanolamine-phosphate cytidylyltransferase (Pcyt2, Q922E4); Choline kinase alpha (Chka, O54804); Choline/ethanolaminephosphotransferase 1 (Cept1, Q8BGS7); Phosphatidylethanolamine N-methyltransferase (Pemt, Q61907); Phosphatidylserine decarboxylase proenzyme, mitochondrial (Pisd, Q8BSF4)

Metabolites
Adenosine diphosphate; Adenosine triphosphate; CDP-Choline; CDP-Ethanolamine; Carbon dioxide; Choline; Cytidine monophosphate; Cytidine triphosphate; DG(20:5(5Z,8Z,11Z,14Z,17Z)/22:1(13Z)/0:0); Ethanolamine; Hydrogen Ion; O-Phosphoethanolamine; PC(20:5(5Z,8Z,11Z,14Z,17Z)/22:1(13Z)); PE(20:5(5Z,8Z,11Z,14Z,17Z)/22:1(13Z)); PE-NMe(20:5(5Z,8Z,11Z,14Z,17Z)/22:1(13Z)); PE-NMe2(20:5(5Z,8Z,11Z,14Z,17Z)/22:1(13Z)); PS(20:5(5Z,8Z,11Z,14Z,17Z)/22:1(13Z)); Phosphorylcholine; Pyrophosphate; S-Adenosylhomocysteine; S-Adenosylmethionine

Reactions
1. Ethanolamine + Adenosine triphosphate => Adenosine diphosphate + Hydrogen Ion + O-Phosphoethanolamine; catalysed by Choline kinase alpha (Chka); EC 2.7.1.82
2. Cytidine triphosphate + O-Phosphoethanolamine => CDP-Ethanolamine + Pyrophosphate; catalysed by Ethanolamine-phosphate cytidylyltransferase (Pcyt2); EC 2.7.7.14
3. CDP-Ethanolamine + DG(20:5(5Z,8Z,11Z,14Z,17Z)/22:1(13Z)/0:0) => Cytidine monophosphate + PE(20:5(5Z,8Z,11Z,14Z,17Z)/22:1(13Z)); catalysed by Choline/ethanolaminephosphotransferase 1 (Cept1)
4. Transport: PE(20:5(5Z,8Z,11Z,14Z,17Z)/22:1(13Z)) [Mitochondrial Inner Membrane] => PE(20:5(5Z,8Z,11Z,14Z,17Z)/22:1(13Z)) [Mitochondrial membrane]
5. Transport: PE(20:5(5Z,8Z,11Z,14Z,17Z)/22:1(13Z)) [Endoplasmic Reticulum Membrane] => PE(20:5(5Z,8Z,11Z,14Z,17Z)/22:1(13Z)) [Mitochondrial membrane]
6. S-Adenosylmethionine + PE(20:5(5Z,8Z,11Z,14Z,17Z)/22:1(13Z)) => S-Adenosylhomocysteine + PE-NMe(20:5(5Z,8Z,11Z,14Z,17Z)/22:1(13Z)); catalysed by Phosphatidylethanolamine N-methyltransferase (Pemt)
7. PE-NMe(20:5(5Z,8Z,11Z,14Z,17Z)/22:1(13Z)) + S-Adenosylmethionine => S-Adenosylhomocysteine + PE-NMe2(20:5(5Z,8Z,11Z,14Z,17Z)/22:1(13Z)); catalysed by Phosphatidylethanolamine N-methyltransferase (Pemt); EC 2.1.1.71
8. PE-NMe2(20:5(5Z,8Z,11Z,14Z,17Z)/22:1(13Z)) + S-Adenosylmethionine => S-Adenosylhomocysteine + PC(20:5(5Z,8Z,11Z,14Z,17Z)/22:1(13Z)); catalysed by Phosphatidylethanolamine N-methyltransferase (Pemt); EC 2.1.1.71
9. Transport: PC(20:5(5Z,8Z,11Z,14Z,17Z)/22:1(13Z)) [Endoplasmic Reticulum Membrane] => PC(20:5(5Z,8Z,11Z,14Z,17Z)/22:1(13Z)) [Mitochondrial membrane]
10. Choline + Adenosine triphosphate => Adenosine diphosphate + Phosphorylcholine; catalysed by Choline kinase alpha (Chka)
11. Cytidine triphosphate + Phosphorylcholine => CDP-Choline + Pyrophosphate; catalysed by Choline-phosphate cytidylyltransferase A (Pcyt1a); EC 2.7.7.15
12. DG(20:5(5Z,8Z,11Z,14Z,17Z)/22:1(13Z)/0:0) + CDP-Choline => Cytidine monophosphate + PC(20:5(5Z,8Z,11Z,14Z,17Z)/22:1(13Z)) + Hydrogen Ion; catalysed by Choline/ethanolaminephosphotransferase 1 (Cept1)
13. PS(20:5(5Z,8Z,11Z,14Z,17Z)/22:1(13Z)) => Carbon dioxide + PE(20:5(5Z,8Z,11Z,14Z,17Z)/22:1(13Z)); catalysed by Phosphatidylserine decarboxylase proenzyme, mitochondrial (Pisd)